SRR9222338.asm1 (Gibbons-Lab/2021_microbiome_course_data): Transport, extracellular
Organism: an organism or community that the file does not name
48 reactions and 39 genes.
The model file names no subsystems; reactions are grouped by the subsystem or pathway that their identifiers have in BiGG, VMH, KEGG or MetaCyc, so a group may be only a fragment of its pathway.

1. Acetaldehyde reversible transport (ACALDt)
   Acetaldehyde [extracellular space] <=> Acetaldehyde [cytosol]
   Genes: none (spontaneous)

2. N-acetylneuraminate proton symport (ACNAMt2)
   N-Acetylneuraminate [extracellular space] + H+ [extracellular space] => N-Acetylneuraminate [cytosol] + H+ [cytosol]
   Genes: k79_2758_1

3. L alanine reversible transport via proton symport (ALAt2r)
   L-Alanine [extracellular space] + H+ [extracellular space] => L-Alanine [cytosol] + H+ [cytosol]
   Genes: k79_2223_11 or k79_372_2

4. Alanine-Sodium symporter (ALAt4)
   L-Alanine [extracellular space] + Sodium [extracellular space] => L-Alanine [cytosol] + Sodium [cytosol]
   Genes: k79_2223_11 or k79_372_2 or k79_4105_10

5. L-asparagine transport in via sodium symport (ASNt4)
   L-Asparagine [extracellular space] + Sodium [extracellular space] => L-Asparagine [cytosol] + Sodium [cytosol]
   Genes: k79_4105_10

6. Benzoate transport (diffusion) (BZt)
   Benzoate [extracellular space] <=> Benzoate [cytosol]
   Genes: none (spontaneous)

7. CAATPS
   ATP [cytosol] + 2 Calcium [cytosol] + H2O [cytosol] => ADP [cytosol] + 2 Calcium [extracellular space] + H+ [extracellular space] + Phosphate [cytosol]
   Genes: k79_1403_38 or k79_1709_1

8. CO2 transporter via diffusion (CO2t)
   CO2 [extracellular space] <=> CO2 [cytosol]
   Genes: k79_629_199 (can also be spontaneous)

9. Cytidine transport in via sodium symport (CYTDt4)
   Cytidine [extracellular space] + Sodium [extracellular space] => Cytidine [cytosol] + Sodium [cytosol]
   Genes: k79_629_186

10. Deoxyadenosine transport in via proton symport (DADNt2)
   Deoxyadenosine [extracellular space] + H+ [extracellular space] => Deoxyadenosine [cytosol] + H+ [cytosol]
   Genes: k79_629_186

11. Deoxycytidine transport in via proton symport (DCYTt2)
   Deoxycytidine [extracellular space] + H+ [extracellular space] => Deoxycytidine [cytosol] + H+ [cytosol]
   Genes: k79_629_186

12. Deoxyguanosine transport in via proton symport (DGSNt2)
   Deoxyguanosine [extracellular space] + H+ [extracellular space] => Deoxyguanosine [cytosol] + H+ [cytosol]
   Genes: k79_629_186

13. Deoxyinosine transport in via proton symport (DINSt2)
   Deoxyinosine [extracellular space] + H+ [extracellular space] => Deoxyinosine [cytosol] + H+ [cytosol]
   Genes: k79_629_186

14. Deoxyribose transport via ABC system (DRIBabc)
   ATP [cytosol] + Deoxyribose [extracellular space] + H2O [cytosol] => ADP [cytosol] + Deoxyribose [cytosol] + H+ [cytosol] + Phosphate [cytosol]
   Genes: k79_3988_2 and k79_3988_3 and k79_642_34

15. Deoxyuridine transport in via proton symport (DURIt2)
   Deoxyuridine [extracellular space] + H+ [extracellular space] => Deoxyuridine [cytosol] + H+ [cytosol]
   Genes: k79_629_186

16. Ethanolamine transport via diffusion  extracellular (ETHAt)
   Ethanolamine [extracellular space] <=> Ethanolamine [cytosol]
   Genes: k79_2695_1 or k79_4398_2

17. Iron  II  transport (FE2t)
   Fe2+ [extracellular space] => Fe2+ [cytosol]
   Genes: k79_1370_1 or k79_1560_3 or k79_1560_4 or k79_2109_38 or k79_4062_2 or k79_4261_6 or k79_4426_6 or k79_779_15

18. Formate transport via diffusion (FORt)
   Formate [cytosol] => Formate [extracellular space]
   Genes: k79_2331_3

19. Glycoaldehydye reversible transport (GCALDt)
   Glycolaldehyde [extracellular space] <=> Glycolaldehyde [cytosol]

20. D-glucose transport in via proton symport (GLCt2)
   D-Glucose [extracellular space] + H+ [extracellular space] => D-Glucose [cytosol] + H+ [cytosol]
   Genes: k79_107_24

21. Glyceraldehyde facilitated diffusion (GLYALDt)
   D-Glyceraldehyde [extracellular space] <=> D-Glyceraldehyde [cytosol]
   Genes: k79_1242_24 or k79_629_199

22. Glycolate transport via diffusion (GLYCLTt)
   Glycolate [extracellular space] <=> Glycolate [cytosol]

23. Glycerol transport via channel (GLYCt)
   Glycerol [cytosol] <=> Glycerol [extracellular space]
   Genes: k79_1242_24 or k79_629_199

24. Glycine reversible transport via proton symport (GLYt2r)
   Glycine [extracellular space] + H+ [extracellular space] => Glycine [cytosol] + H+ [cytosol]
   Genes: k79_2223_11 or k79_372_2

25. Glycine transport via sodium symport (GLYt4)
   Glycine [extracellular space] + Sodium [extracellular space] => Glycine [cytosol] + Sodium [cytosol]
   Genes: k79_372_2 or k79_4105_10

26. Guanine transport (GUAt)
   Guanine [extracellular space] <=> Guanine [cytosol]
   Genes: k79_1934_1

27. Guanine reversible transport via proton symport (GUAt2r)
   Guanine [extracellular space] + H+ [extracellular space] => Guanine [cytosol] + H+ [cytosol]
   Genes: k79_1767_1

28. H2O transport via diffusion (H2Ot)
   H2O [extracellular space] <=> H2O [cytosol]
   Genes: k79_107_24 or k79_1242_24 or k79_629_199 (can also be spontaneous)

29. Hypoxanthine reversible transport via proton symport (HXANt2r)
   H+ [extracellular space] + Hypoxanthine [extracellular space] => H+ [cytosol] + Hypoxanthine [cytosol]
   Genes: k79_1767_1

30. Potassium reversible transport  via proton symport (Kt2r)
   H+ [extracellular space] + Potassium [extracellular space] => H+ [cytosol] + Potassium [cytosol]
   Genes: k79_129_25 or (k79_129_24 and k79_129_25)

31. Maltose transport in via proton symport (MALTt2)
   H+ [extracellular space] + Maltose [extracellular space] => H+ [cytosol] + Maltose [cytosol]
   Genes: k79_2758_1

32. D mannose transport in via proton symport (MANt2)
   H+ [extracellular space] + D-Mannose [extracellular space] => H+ [cytosol] + D-Mannose [cytosol]
   Genes: k79_2758_1

33. Sodium transport (uniport) (NAt)
   Sodium [extracellular space] => Sodium [cytosol]
   Genes: k79_107_24

34. Sodium proton antiporter  HNA is 11 (NAt3_1)
   H+ [extracellular space] + Sodium [cytosol] => H+ [cytosol] + Sodium [extracellular space]
   Genes: k79_2109_25 or k79_328_58 or k79_4315_1 or k79_4404_10 or k79_4404_21 or k79_708_1

35. Ammonia reversible transport (NH4t)
   Ammonium [extracellular space] <=> Ammonium [cytosol]
   Genes: k79_629_199

36. NO transport (diffusion) (NOt)
   Nitric oxide [extracellular space] <=> Nitric oxide [cytosol]

37. Heme transport (PHEMEt)
   Protoheme [extracellular space] <=> Protoheme [cytosol]

38. L proline reversible transport via proton symport (PROt2r)
   H+ [extracellular space] + L-Proline [extracellular space] => H+ [cytosol] + L-Proline [cytosol]
   Genes: k79_107_24

39. Na+/Proline-L symporter (PROt4)
   Sodium [extracellular space] + L-Proline [extracellular space] => Sodium [cytosol] + L-Proline [cytosol]
   Genes: k79_3358_7

40. Spermidine transport in via proton antiport (SPMDt3i)
   H+ [extracellular space] + Spermidine [cytosol] => H+ [cytosol] + Spermidine [extracellular space]

41. Succinate transport via proton symport (SUCCt2r)
   H+ [extracellular space] + Succinate [extracellular space] => H+ [cytosol] + Succinate [cytosol]
   Genes: k79_111_10

42. Sucrose transport in via proton symport (SUCRt2)
   H+ [extracellular space] + Sucrose [extracellular space] => H+ [cytosol] + Sucrose [cytosol]
   Genes: k79_2758_1

43. Thymidine transport in via sodium symport (THMDt4)
   Sodium [extracellular space] + Thymidine [extracellular space] => Sodium [cytosol] + Thymidine [cytosol]
   Genes: k79_629_186

44. Thymine reversible transport via facilated diffusion (THYMt)
   Thymine [extracellular space] <=> Thymine [cytosol]
   Genes: k79_1934_1

45. Uracil transport via facilated diffusion (URAt)
   Uracil [extracellular space] <=> Uracil [cytosol]
   Genes: k79_1934_1 or k79_1956_1

46. Urea transport via facilitate diffusion (UREAt)
   Urea [extracellular space] <=> Urea [cytosol]
   Genes: k79_107_24 or k79_1242_24 or k79_610_13 or k79_629_199

47. Uridine transport in via proton symport (URIt2)
   H+ [extracellular space] + Uridine [extracellular space] => H+ [cytosol] + Uridine [cytosol]
   Genes: k79_629_186

48. D xylose reversible transport (XYLt)
   D-Xylose [extracellular space] <=> D-Xylose [cytosol]
   Genes: k79_4184_3